Glycerophospholipid metabolism in an organism or community that the file does not name
Subsystem of Quek2008 - Genome-scale metabolic network of Mus musculus (ankueken/network_reduction_by_balanced_complexes), a genome-scale metabolic model of an organism or community that the file does not name. It holds 50 reactions.
The model file names no subsystems; reactions are grouped by the subsystem or pathway that their identifiers have in BiGG, VMH, KEGG or MetaCyc, so a group may be only a fragment of its pathway.

1. sn-Glycerol-3-phosphate:NAD+ 2-oxidoreductase
   sn-Glycerol 3-phosphate -> NADH + H+ + Glycerone phosphate  (cytosol)

2. sn-Glycerol-3-phosphate:NAD+ 2-oxidoreductase
   NADH + H+ + Glycerone phosphate -> sn-Glycerol 3-phosphate  (cytosol)

3. sn-Glycerol-3-phosphate:(acceptor) 2-oxidoreductase
   sn-Glycerol 3-phosphate -> Glycerone phosphate + FADH2  (cytosol)

4. sn-Glycerol-3-phosphate:(acceptor) 2-oxidoreductase
   Glycerone phosphate + FADH2 -> sn-Glycerol 3-phosphate  (cytosol)

5. CDPdiacylglycerol:sn-glycerol-3-phosphate 3-phosphatidyltransferase
   sn-Glycerol 3-phosphate + CDP-diacylglycerol -> CMP + Phosphatidylglycerophosphate  (cytosol)

6. Phosphatidylglycerophosphate phosphohydrolase
   H2O + Phosphatidylglycerophosphate -> Phosphatidylglycerol  (cytosol)

7. rxn06081
   CDP-diacylglycerol + Phosphatidylglycerol -> CMP + Cardiolipin  (cytosol)

8. rxn06081
   CMP + Cardiolipin -> CDP-diacylglycerol + Phosphatidylglycerol  (cytosol)

9. CTP:phosphatidate cytidyltransferase
   Pyrophosphate + CDP-diacylglycerol -> CTP + Phosphatidate  (cytosol)

10. CTP:phosphatidate cytidyltransferase
   CTP + Phosphatidate -> Pyrophosphate + CDP-diacylglycerol  (cytosol)

11. CTP:choline-phosphate cytidylyltransferase
   CTP + Choline phosphate -> Pyrophosphate + CDP-choline  (cytosol)

12. CDPcholine:1,2-diacylglycerol cholinephosphotransferase
   CDP-choline + 1,2-Diacyl-sn-glycerol -> CMP + Phosphatidylcholine  (cytosol)

13. Phosphatidylcholine phosphatidohydrolase
   H2O + Phosphatidylcholine -> Choline + Phosphatidate  (cytosol)

14. ATP:choline phosphotransferase
   ATP + Choline -> ADP + Choline phosphate  (cytosol)

15. Phosphocholine phosphohydrolase
   H2O + Choline phosphate -> Choline  (cytosol)

16. Acetyl-CoA:choline O-acetyltransferase
   Acetyl-CoA + Choline -> Acetylcholine  (cytosol)

17. Acetylcholine aectylhydrolase
   H2O + Acetylcholine -> Acetate + Choline  (cytosol)

18. Acetylcholine aectylhydrolase
   Acetate + Choline -> H2O + Acetylcholine  (cytosol)

19. Acetyl-CoA:choline O-acetyltransferase
   Acetylcholine -> Acetyl-CoA + Choline  (cytosol)

20. Phosphatidylcholine phosphatidohydrolase
   Choline + Phosphatidate -> H2O + Phosphatidylcholine  (cytosol)

21. rxn07255
   L-Serine + Phosphatidylcholine -> Choline + Phosphatidylserine  (cytosol)

22. Phosphocholine phosphohydrolase
   Choline -> H2O + Choline phosphate  (cytosol)

23. ATP:choline phosphotransferase
   ADP + Choline phosphate -> ATP + Choline  (cytosol)

24. rxn07255
   Choline + Phosphatidylserine -> L-Serine + Phosphatidylcholine  (cytosol)

25. rxn07254
   L-Serine + Phosphatidylethanolamine -> Ethanolamine + Phosphatidylserine  (cytosol)

26. ATP:ethanolamine O-phosphotransferase
   ATP + Ethanolamine -> ADP + Ethanolamine phosphate  (cytosol)

27. CTP:ethanolamine-phosphate cytidylyltransferase
   CTP + Ethanolamine phosphate -> Pyrophosphate + CDP-ethanolamine  (cytosol)

28. CDPethanolamine:1,2-diacylglycerol ethanolaminephosphotransferase
   CDP-ethanolamine + 1,2-Diacyl-sn-glycerol -> CMP + Phosphatidylethanolamine  (cytosol)

29. Phosphatidylethanolamine phosphatidohydrolase
   H2O + Phosphatidylethanolamine -> Ethanolamine + Phosphatidate  (cytosol)

30. Phosphatidylethanolamine phosphatidohydrolase
   Ethanolamine + Phosphatidate -> H2O + Phosphatidylethanolamine  (cytosol)

31. S-Adenosyl-L-methionine:phosphatidylethanolamine N-methyltransferase
   S-Adenosyl-L-methionine + Phosphatidylethanolamine -> S-Adenosyl-L-homocysteine + Phosphatidyl-N-methylethanolamine  (cytosol)

32. S-Adenosyl-L-methionine:phosphatidyl-N-methylethanolamine
   S-Adenosyl-L-homocysteine + Phosphatidylcholine -> S-Adenosyl-L-methionine + Phosphatidyl-N-dimethylethanolamine  (cytosol)

33. S-Adenosyl-L-methionine:phosphatidyl-N-methylethanolamine
   S-Adenosyl-L-methionine + Phosphatidyl-N-dimethylethanolamine -> S-Adenosyl-L-homocysteine + Phosphatidylcholine  (cytosol)

34. S-Adenosyl-L-methionine:phosphatidylethanolamine N-methyltransferase
   S-Adenosyl-L-homocysteine + Phosphatidyl-N-methylethanolamine -> S-Adenosyl-L-methionine + Phosphatidylethanolamine  (cytosol)

35. S-Adenosyl-L-methionine:phosphatidyl-N-methylethanolamine
   S-Adenosyl-L-methionine + Phosphatidyl-N-methylethanolamine -> S-Adenosyl-L-homocysteine + Phosphatidyl-N-dimethylethanolamine  (cytosol)

36. S-Adenosyl-L-methionine:phosphatidyl-N-methylethanolamine
   S-Adenosyl-L-homocysteine + Phosphatidyl-N-dimethylethanolamine -> S-Adenosyl-L-methionine + Phosphatidyl-N-methylethanolamine  (cytosol)

37. Phsophatidyl-L-serine carboxy-lyase
   CO2 + Phosphatidylethanolamine -> Phosphatidylserine  (cytosol)

38. Phsophatidyl-L-serine carboxy-lyase
   Phosphatidylserine -> CO2 + Phosphatidylethanolamine  (cytosol)

39. CDPethanolamine:1,2-diacylglycerol ethanolaminephosphotransferase
   CMP + Phosphatidylethanolamine -> CDP-ethanolamine + 1,2-Diacyl-sn-glycerol  (cytosol)

40. CTP:ethanolamine-phosphate cytidylyltransferase
   Pyrophosphate + CDP-ethanolamine -> CTP + Ethanolamine phosphate  (cytosol)

41. Phosphoethanolamine phosphohydrolase
   H2O + Ethanolamine phosphate -> Ethanolamine  (cytosol)

42. Phosphoethanolamine phosphohydrolase
   Ethanolamine -> H2O + Ethanolamine phosphate  (cytosol)

43. ATP:ethanolamine O-phosphotransferase
   ADP + Ethanolamine phosphate -> ATP + Ethanolamine  (cytosol)

44. rxn07254
   Ethanolamine + Phosphatidylserine -> L-Serine + Phosphatidylethanolamine  (cytosol)

45. CDPcholine:1,2-diacylglycerol cholinephosphotransferase
   CMP + Phosphatidylcholine -> CDP-choline + 1,2-Diacyl-sn-glycerol  (cytosol)

46. CTP:choline-phosphate cytidylyltransferase
   Pyrophosphate + CDP-choline -> CTP + Choline phosphate  (cytosol)

47. cardiolipin synthase
   2 Phosphatidylglycerol -> Glycerol + Cardiolipin  (cytosol)

48. cardiolipin synthase
   Glycerol + Cardiolipin -> 2 Phosphatidylglycerol  (cytosol)

49. Phosphatidylglycerophosphate phosphohydrolase
   Phosphatidylglycerol -> H2O + Phosphatidylglycerophosphate  (cytosol)

50. CDPdiacylglycerol:sn-glycerol-3-phosphate 3-phosphatidyltransferase
   CMP + Phosphatidylglycerophosphate -> sn-Glycerol 3-phosphate + CDP-diacylglycerol  (cytosol)